Pathway: Base excision repair - Clostridium kluyveri NBRC 12016
KEGG pathway ckr03410
Organism: Clostridium kluyveri NBRC 12016 (Prokaryotes > Bacteria > Clostridia > Clostridium)
Projected from a reference pathway through KEGG orthologs, so not all of it need apply to this organism.
Class: Genetic Information Processing > Replication and repair

Base excision repair (BER) is the predominant DNA damage repair pathway for the processing of small base lesions, derived from oxidation and alkylation damages. BER is normally defined as DNA repair initiated by lesion-specific DNA glycosylases and completed by either of the two sub-pathways: short-patch BER where only one nucleotide is replaced and long-patch BER where 2-13 nucleotides are replaced. Each sub-pathway of BER relies on the formation of protein complexes that assemble at the site of the DNA lesion and facilitate repair in a coordinated fashion. This process of complex formation appears to provide an increase in specificity and efficiency to the BER pathway, thereby facilitating the maintenance of genome integrity by preventing the accumulation of highly toxic repair intermediates.

Genes:
* CKR_0406: hypothetical protein [K03660; EC 3.2.2.-, 4.2.99.18]
* CKR_3015: hypothetical protein [K10773; EC 3.2.2.-, 4.2.99.18]
* CKR_3307: hypothetical protein [K03652; EC 3.2.2.21]
* CKR_3330: hypothetical protein [K21929; EC 3.2.2.27]
* CKR_3364: hypothetical protein [K21929; EC 3.2.2.27]
* CKR_1308: hypothetical protein [K01151; EC 3.1.21.2]
* CKR_0594: hypothetical protein [K02335; EC 2.7.7.7]
* CKR_1879: hypothetical protein [K07462; EC 3.1.-.-]
* CKR_3071: hypothetical protein [K01972; EC 6.5.1.2]
